Taurine and hypotaurine metabolism in an organism or community that the file does not name
Subsystem of HOT1A3_RAST_annotation_nogap_model_SEED_model (wosnat/HOT1A3-model), a genome-scale metabolic model of an organism or community that the file does not name. It holds 5 reactions and 5 genes.
The model file names no subsystems; reactions are grouped by the subsystem or pathway that their identifiers have in BiGG, VMH, KEGG or MetaCyc, so a group may be only a fragment of its pathway.

reaction | equation | compartment | EC | gene rule | PMID
acetyl CoA phosphate acetyltransferase | Phosphate + Acetyl-CoA -> CoA + Acetylphosphate | cytosol_0 | 2.3.1.8 | ACZ81_RS07135 | -
ATP:acetate phosphotransferase | ADP + Acetylphosphate -> ATP + Acetate | cytosol_0 | 2.7.2.1, 2.7.2.15 | ACZ81_RS07130 | -
acetyl phosphate sulfite S acetyltransferase acyl phosphate hydrolysing 2 oxoethyl forming | Phosphate + Sulfoacetaldehyde <-> Sulfite + Acetylphosphate | cytosol_0 | 2.3.3.15 | ACZ81_RS15295 | -
hypotaurine:NAD+ oxidoreductase | H2O + NAD + Hypotaurine <-> NADH + H+ + Taurine | cytosol_0 | 1.8.1.3 | ACZ81_RS17550 | -
L-arginine:taurine amidinotransferase | L-Arginine + Taurine <-> Ornithine + Taurocyamine | cytosol_0 | 2.1.4.1 | ACZ81_RS15040 | -